Arabinogalactan biosynthesis - Mycobacterium - Sphingobium sp. SYK-6
KEGG pathway ssy00572
Organism: Sphingobium sp. SYK-6 (Prokaryotes > Bacteria > Alphaproteobacteria > Sphingobium)
Derived from the reference map by orthology, which does not show that the pathway is active here.
Class: Metabolism > Glycan biosynthesis and metabolism

Reactions
* GlcNAc-pyrophosphoryldecaprenol + dTDP-L-rhamnose => Rhamnosyl-N-acetyl-glucosaminyl-decaprenyl diphosphate. dTDP-L-rhamnose + GlcNAc-pyrophosphoryldecaprenol <=> dTDP + Rhamnosyl-N-acetyl-glucosaminyl-decaprenyl diphosphate (R12077, EC 2.4.1.289). Catalysed by N-acetylglucosaminyl-diphospho-decaprenol L-rhamnosyltransferase: SLG_34240.
